A KEGG organism pathway
Organism: Gemella morbillorum (Prokaryotes > Bacteria > Bacilli > Gemella)
Projected from a reference pathway through KEGG orthologs, so not all of it need apply to this organism.

[Reactions]
Hydrogen sulfide => L-Cysteine. O-Acetyl-L-serine + Hydrogen sulfide <=> L-Cysteine + Acetate (R00897, EC 2.5.1.47). Catalysed by cysteine synthase: cysK (NCTC11323_00218).

This pathway is Sulfur cycle - Gemella morbillorum.
KEGG pathway gmo01320
Class: Pathway map

[Modules complete in this genome]
Cysteine biosynthesis, serine => cysteine (M00021)
